Achromobacter xylosoxidans GCA_033096405.1 (cristalzucsd/Achromobacter_xylosoxidans): Exchange and demand reactions
Organism: Achromobacter xylosoxidans
356 reactions.

Boundary reactions, extracellular, both ways: Phosphate; CO2; Iron (Fe3+); H+; Manganese; Succinate; Fe2+; Zinc; Magnesium; Calcium; Nickel; Copper; Selenate; Co2+; H2O; Molybdate; Sulfate; Ammonium; Potassium; Sodium; Chloride; O2; Tungstate; Selenite.
Boundary reactions, extracellular, leaves the system: L-Methionine; L-Methionine Sulfoxide; N-Acetyl-D-glucosamine; Cellobiose; L-Carnitine; Hypoxanthine; L-Isoleucine; Choline; L-Lactate; L-Leucine; D-Gluconate; Nitrate; Ornithine; L-Glutamine; L-Proline; Glycerol; D-Mannose; Adenine; 4-Aminobutanoate; Acetate; 2-Oxoglutarate; L-Alanine; L-Arginine; L-Aspartate; Pyruvate; Thymidine; D-Ribose; L-Tyrosine; Cytidine; Deoxycytidine; Fumarate; D-Sorbitol; L-Glutamate; Guanine; Biotin; Putrescine; Spermidine; Thymine; Xanthosine; D-Glucose; Allantoin; Uracil; L-Valine; Xanthine; Deoxyguanosine; L-Arabinose; D-Fructose; D-Galactose; D-Xylose; Deoxyuridine; Formate; Glycine; Hydrogen; L-Lysine; L-Serine; Thiamin; L-Tryptophan; Deoxyinosine; FMN; Oxidized glutathione; Trimethylamine N-oxide; Acetaldehyde; Melibiose; Sucrose; Trehalose; Hexadecenoate (n-C16:1); D-Lactate; Tetradecenoate (n-C14:1); Hydrogen sulfide; Reduced glutathione; Meso-2,6-Diaminoheptanedioate; N-Acetylneuraminate; AMP; Dihydroxyacetone; L-Fucose; D-Methionine; L-tartrate; Taurine; Maltopentaose; D-Glyceraldehyde; D-Glucuronate; NMN; Urea; D-Fructose 6-phosphate; L-Rhamnose; Tetradecanoate (n-C14:0); Glycolate; D-Glucose 6-phosphate; 2-Dehydro-3-deoxy-D-gluconate; S-Methyl-L-methionine; D-Galactarate; L-Idonate; Indole; 3-hydroxycinnamic acid; Acetoacetate; N-Acetyl-D-mannosamine; D-Galacturonate; Adenosine; Inosine; Glycerol 3-phosphate; Butyrate (n-C4:0); Lactose; Octadecanoate (n-C18:0); Cob(I)alamin; Nicotinate; Deoxyadenosine; D-Serine; D-Glucosamine 6-phosphate; 1,5-Diaminopentane; Octadecenoate (n-C18:1); Cyanate; D-Galactonate; Glycine betaine; Sulfite; L-Ascorbate; Beta-Alanine; Agmatine; Myo-Inositol hexakisphosphate; Phosphonate; Hexanoate (n-C6:0); L-Lyxose; N-Acetylmuramate; Decanoate (n-C10:0); D-Allose; Octanoate (n-C8:0); Gamma-butyrobetaine; L-Xylulose; GDP; GTP; Trimethylamine; D-Fructuronate; Maltotriose; Cobinamide; Aerobactin; Coprogen; Methane; Adenosylcobalamin; Propionate (n-C3:0); Nitric oxide; Flavin adenine dinucleotide oxidized; Methanol; Fe(III)dicitrate; Fe(III)hydroxamate; Ferrichrome; Fe-enterobactin; Generic ferrioxamine-Fe-III; 3 AMP; Guanosine 3 phosphate; 3 UMP; (R)-Glycerate.
Boundary reactions, extracellular, leaves the system: (enterobacterial common antigen)x4 core oligosaccharide lipid A; D-Malate; Mercury charged 2; Protoheme; Methanesulfonate; 2',3'-Cyclic AMP; 2',3'-Cyclic GMP; 2',3'-Cyclic UMP; Sulfoacetate; Butanesulfonate; Ethanesulfonate; Tyramine; IMP; Fe(III)hydoxamate, unloaded; 2,3-diaminopropionate; Cadmium; Enterochelin; Ferrichrome minus Fe(III); Cys Gly; N,N'-diacetylchitobiose; GMP; Hydrogen peroxide; UMP; Pyridoxamine; Fructoselysine; Phosphoethanolamine KDO(2)-lipid (A); Hepta-acylated core oligosaccharide lipid A (E. coli); Ethanolamine; Hexadecanoate (n-C16:0); D-Glucarate; D-Alanine; D-Mannitol; Maltose; (R)-Pantothenate; L-Asparagine; Citrate; L-Malate; D-Glucosamine; Myo-Inositol; L-Phenylalanine; L-Threonine; Uridine; Dodecanoate (n-C12:0); Alpha-D-Ribose 5-phosphate; Glycerol 2-phosphate; Hepta-acylated KDO(2)-lipid (A); CMP; Maltohexaose; Cytosine; Ethanol; Sn-Glycero-3-phosphoethanolamine; Phenylacetaldehyde; L-Histidine; Dimethyl sulfoxide; (S)-Propane-1,2-diol; Phenylpropanoate; N-Acetyl-D-glucosamine 1-phosphate; Galactitol; D-Glucuronate 1-phosphate; L-Threonine O-3-phosphate; Formaldehyde; Pyridoxine; N-Acetyl-D-galactosamine; Sulfur dioxide; Dimethyl sulfide; N-Acetyl-D-galactosamine 1-phosphate; Hydrogen cyanide; Phosphotyrosine; UDP-N-acetyl-D-glucosamine; UDP-N-acetyl-D-galactosamine; UDPglucose; UDPgalactose; UDP-D-glucuronate; 1,4-alpha-D-glucan; O-Phospho-L-serine; Xanthosine 5'-phosphate; DAMP; DIMP C10H12N4O7P; Isethionic acid; Arsenite; Thiocyanate; Ferric 2,3-dihydroxybenzoylserine; Ferroxamine minus Fe(3); Sn-Glycero-3-phosphocholine; Glycerophosphoglycerol; Sn-Glycero-3-phospho-1-inositol; Glycerophosphoserine; Phenethylamine; 3,4-Dihydroxyphenylacetaldehyde; L-Cysteine; Guanosine; Orotate; 2(alpha-D-Mannosyl)-D-glycerate; L-methionine-R-sulfoxide; DGMP; 4-Hydroxyphenylacetaldehyde; 3-(3-hydroxy-phenyl)propionate; D-Mannose 6-phosphate; Thiosulfate; Nitrous oxide; Maltotetraose; D-Alanyl-D-alanine; DTMP; Lipoate; Pyridoxal; D-Glucose 1-phosphate; L-Prolinylglycine; Beta D-Galactose; DUMP; (R)-Propane-1,2-diol; Superoxide anion; Alpha-D-Galactose 1-phosphate; DCMP; 2',3'-Cyclic CMP; 3 CMP; Urate; Shikimate; Coprogen unloaded (no Fe(III)); Silver; D-Cysteine; O-Acetyl-L-serine; Cu+; Aerobactin minus Fe3; Dopamine; D-tartrate; L-Galactonate; L-Homoserine; D-Carnitine; L-alanine-D-glutamate-meso-2,6-diaminoheptanedioate-D-alanine; 5-Dehydro-D-gluconate; L-alanine-D-glutamate-meso-2,6-diaminoheptanedioate; Psicoselysine; N-Acetyl-D-glucosamine(anhydrous)N-Acetylmuramic acid; Propanal; L-alanine-D-glutamate; 5-Methylthio-D-ribose; L-alanine-L-glutamate; Tetracycline; Minocycline; Arbutin; D-Xylonate; (2R,4S)-2-methyl-2,3,3,4-tetrahydroxytetrahydrofuran; Doxorubicin; 2,3-Dihydroxypropane-1-sulfonate; Cesium ion; Fusidic acid; Methylphosphonic acid; Chloramphenicol; Novobiocin; 2 Deoxy D glucose.
Boundary reactions, extracellular, leaves the system: Sulphoquinovose; 4-aminobenzoyl-glutamate; Rifampin; 1-O-methyl-Beta-D-glucuronate; Quinate; 3-Hydroxypropanoate; 2-Oxobutanoate; Glyoxylate; Glycogen; Gamma-glutamyl-gamma aminobutyric acid; 4-Hydroxybenzoate; Oxalate; N-Acetyl-L-glutamate; D-Glutamate; L-Citrulline; Hydroxylamine; Gly asp L; Gly glu L; L alanylglycine; Gly pro L; Ala L asp L; Ala Gln; Ala L glu L; Ala His; Ala Leu; Ala L Thr L; Gly asn L; Gly Gln; Gly Met; Met L ala L.
Boundary reactions, cytoplasm, leaves the system: Uracil.
Boundary reactions, extracellular, closed by default: Nitrite.